Model Exported from COBRA Toolbox (emilpaulitz/PCM): Water-water cycle (part 5 of 11)
Organism: an organism or community that the file does not name
8 reactions and 61 genes.

(continued) ATZin9_1G70640 and ATZin9_2G15290 and ATZin9_2G30920 and ATZin9_3G30300 and ATZin9_4G14790 and ATZin9_5G64690) or (ATZin9_CG10320 and ATZin9_CG10330 and ATZin9_CG10440 and ATZin9_CG11200 and AtCg00070 and AtCg00080 and AtCg00220 and AtCg00270 and AtCg00300 and AtCg00550 and AtCg00560 and AtCg00570 and AtCg00580 and AtCg00690 and AtCg00700 and ATZin9_1G15510 and ATZin9_1G42340 and ATZin9_1G59980 and ATZin9_1G70640 and ATZin9_2G15290 and ATZin9_2G30920 and ATZin9_3G30300 and ATZin9_4G14790 and ATZin9_5G64690) or (ATZin9_CG10040 and ATZin9_CG10440 and ATZin9_CG10870 and ATZin9_CG10930 and AtCg00070 and AtCg00080 and AtCg00220 and AtCg00270 and AtCg00300 and AtCg00550 and AtCg00560 and AtCg00570 and AtCg00580 and AtCg00690 and AtCg00700 and ATZin9_1G15510 and ATZin9_1G42340 and ATZin9_1G59980 and ATZin9_1G70640 and ATZin9_2G15290 and ATZin9_2G30920 and ATZin9_3G30300 and ATZin9_4G14790 and ATZin9_5G64690) or (ATZin9_CG10040 and ATZin9_CG10440 and ATZin9_CG10860 and ATZin9_CG10940 and AtCg00070 and AtCg00080 and AtCg00220 and AtCg00270 and AtCg00300 and AtCg00550 and AtCg00560 and AtCg00570 and AtCg00580 and AtCg00690 and AtCg00700 and ATZin9_1G15510 and ATZin9_1G42340 and ATZin9_1G59980 and ATZin9_1G70640 and ATZin9_2G15290 and ATZin9_2G30920 and ATZin9_3G30300 and ATZin9_4G14790 and ATZin9_5G64690) or (ATZin9_CG10200 and ATZin9_CG10330 and ATZin9_CG10540 and ATZin9_CG11200 and AtCg00070 and AtCg00080 and AtCg00220 and AtCg00270 and AtCg00300 and AtCg00550 and AtCg00560 and AtCg00570 and AtCg00580 and AtCg00690 and AtCg00700 and ATZin9_1G15510 and ATZin9_1G42340 and ATZin9_1G59980 and ATZin9_1G70640 and ATZin9_2G15290 and ATZin9_2G30920 and ATZin9_3G30300 and ATZin9_4G14790 and ATZin9_5G64690) or (ATZin9_CG10200 and ATZin9_CG10320 and ATZin9_CG10550 and ATZin9_CG11200 and AtCg00070 and AtCg00080 and AtCg00220 and AtCg00270 and AtCg00300 and AtCg00550 and AtCg00560 and AtCg00570 and AtCg00580 and AtCg00690 and AtCg00700 and ATZin9_1G15510 and ATZin9_1G42340 and ATZin9_1G59980 and ATZin9_1G70640 and ATZin9_2G15290 and ATZin9_2G30920 and ATZin9_3G30300 and ATZin9_4G14790 and ATZin9_5G64690) or (ATZin9_CG10140 and ATZin9_CG10440 and ATZin9_CG10800 and ATZin9_CG10860 and AtCg00070 and AtCg00080 and AtCg00220 and AtCg00270 and AtCg00300 and AtCg00550 and AtCg00560 and AtCg00570 and AtCg00580 and AtCg00690 and AtCg00700 and ATZin9_1G15510 and ATZin9_1G42340 and ATZin9_1G59980 and ATZin9_1G70640 and ATZin9_2G15290 and ATZin9_2G30920 and ATZin9_3G30300 and ATZin9_4G14790 and ATZin9_5G64690) or (ATZin9_CG10140 and ATZin9_CG10440 and ATZin9_CG10790 and ATZin9_CG10870 and AtCg00070 and AtCg00080 and AtCg00220 and AtCg00270 and AtCg00300 and AtCg00550 and AtCg00560 and AtCg00570 and AtCg00580 and AtCg00690 and AtCg00700 and ATZin9_1G15510 and ATZin9_1G42340 and ATZin9_1G59980 and ATZin9_1G70640 and ATZin9_2G15290 and ATZin9_2G30920 and ATZin9_3G30300 and ATZin9_4G14790 and ATZin9_5G64690) or (ATZin9_CG10320 and ATZin9_CG10330 and ATZin9_CG10440 and ATZin9_CG11140 and AtCg00070 and AtCg00080 and AtCg00220 and AtCg00270 and AtCg00300 and AtCg00550 and AtCg00560 and AtCg00570 and AtCg00580 and AtCg00690 and AtCg00700 and ATZin9_1G15510 and ATZin9_1G42340 and ATZin9_1G59980 and ATZin9_1G70640 and ATZin9_2G15290 and ATZin9_2G30920 and ATZin9_3G30300 and ATZin9_4G14790 and ATZin9_5G64690) or (ATZin9_CG10200 and ATZin9_CG10330 and ATZin9_CG10540 and ATZin9_CG11140 and AtCg00070 and AtCg00080 and AtCg00220 and AtCg00270 and AtCg00300 and AtCg00550 and AtCg00560 and AtCg00570 and AtCg00580 and AtCg00690 and AtCg00700 and ATZin9_1G15510 and ATZin9_1G42340 and ATZin9_1G59980 and ATZin9_1G70640 and ATZin9_2G15290 and ATZin9_2G30920 and ATZin9_3G30300 and ATZin9_4G14790 and ATZin9_5G64690) or (ATZin9_CG10200 and ATZin9_CG10320 and ATZin9_CG10550 and ATZin9_CG11140 and AtCg00070 and AtCg00080 and AtCg00220 and AtCg00270 and AtCg00300 and AtCg00550 and AtCg00560 and AtCg00570 and AtCg00580 and AtCg00690 and AtCg00700 and ATZin9_1G15510 and ATZin9_1G42340 and ATZin9_1G59980 and ATZin9_1G70640 and ATZin9_2G15290 and ATZin9_2G30920 and ATZin9_3G30300 and ATZin9_4G14790 and ATZin9_5G64690) or (ATZin9_CG10140 and ATZin9_CG10200 and ATZin9_CG10930 and ATZin9_CG10940 and AtCg00070 and AtCg00080 and AtCg00220 and AtCg00270 and AtCg00300 and AtCg00550 and AtCg00560 and AtCg00570 and AtCg00580 and AtCg00690 and AtCg00700 and ATZin9_1G15510 and ATZin9_1G42340 and ATZin9_1G59980 and ATZin9_1G70640 and ATZin9_2G15290 and ATZin9_2G30920 and ATZin9_3G30300 and ATZin9_4G14790 and ATZin9_5G64690) or (ATZin9_CG10040 and ATZin9_CG10440 and ATZin9_CG10860 and ATZin9_CG10870 and AtCg00070 and AtCg00080 and AtCg00220 and AtCg00270 and AtCg00300 and AtCg00550 and AtCg00560 and AtCg00570 and AtCg00580 and AtCg00690 and AtCg00700 and ATZin9_1G15510 and ATZin9_1G42340 and ATZin9_1G59980 and ATZin9_1G70640 and ATZin9_2G15290 and ATZin9_2G30920 and ATZin9_3G30300 and ATZin9_4G14790 and ATZin9_5G64690) or (ATZin9_CG10040 and ATZin9_CG10440 and ATZin9_CG10800 and ATZin9_CG10930 and AtCg00070 and AtCg00080 and AtCg00220 and AtCg00270 and AtCg00300 and AtCg00550 and AtCg00560 and AtCg00570 and AtCg00580 and AtCg00690 and AtCg00700 and ATZin9_1G15510 and ATZin9_1G42340 and ATZin9_1G59980 and ATZin9_1G70640 and ATZin9_2G15290 and ATZin9_2G30920 and ATZin9_3G30300 and ATZin9_4G14790 and ATZin9_5G64690) or (ATZin9_CG10040 and ATZin9_CG10440 and ATZin9_CG10790 and ATZin9_CG10940 and AtCg00070 and AtCg00080 and AtCg00220 and AtCg00270 and AtCg00300 and AtCg00550 and AtCg00560 and AtCg00570 and AtCg00580 and AtCg00690 and AtCg00700 and ATZin9_1G15510 and ATZin9_1G42340 and ATZin9_1G59980 and ATZin9_1G70640 and ATZin9_2G15290 and ATZin9_2G30920 and ATZin9_3G30300 and ATZin9_4G14790 and ATZin9_5G64690) or (ATZin9_CG10140 and ATZin9_CG10440 and ATZin9_CG10790 and ATZin9_CG10800 and AtCg00070 and AtCg00080 and AtCg00220 and AtCg00270 and AtCg00300 and AtCg00550 and AtCg00560 and AtCg00570 and AtCg00580 and AtCg00690 and AtCg00700 and ATZin9_1G15510 and ATZin9_1G42340 and ATZin9_1G59980 and ATZin9_1G70640 and ATZin9_2G15290 and ATZin9_2G30920 and ATZin9_3G30300 and ATZin9_4G14790 and ATZin9_5G64690) or (ATZin9_CG10140 and ATZin9_CG10200 and ATZin9_CG10870 and ATZin9_CG10930 and AtCg00070 and AtCg00080 and AtCg00220 and AtCg00270 and AtCg00300 and AtCg00550 and AtCg00560 and AtCg00570 and AtCg00580 and AtCg00690 and AtCg00700 and ATZin9_1G15510 and ATZin9_1G42340 and ATZin9_1G59980 and ATZin9_1G70640 and ATZin9_2G15290 and ATZin9_2G30920 and ATZin9_3G30300 and ATZin9_4G14790 and ATZin9_5G64690) or (ATZin9_CG10140 and ATZin9_CG10200 and ATZin9_CG10860 and ATZin9_CG10940 and AtCg00070 and AtCg00080 and AtCg00220 and AtCg00270 and AtCg00300 and AtCg00550 and AtCg00560 and AtCg00570 and AtCg00580 and AtCg00690 and AtCg00700 and ATZin9_1G15510 and ATZin9_1G42340 and ATZin9_1G59980 and ATZin9_1G70640 and ATZin9_2G15290 and ATZin9_2G30920 and ATZin9_3G30300 and ATZin9_4G14790 and ATZin9_5G64690) or (ATZin9_CG10040 and ATZin9_CG10440 and ATZin9_CG10800 and ATZin9_CG10860 and AtCg00070 and AtCg00080 and AtCg00220 and AtCg00270 and AtCg00300 and AtCg00550 and AtCg00560 and AtCg00570 and AtCg00580 and AtCg00690 and AtCg00700 and ATZin9_1G15510 and ATZin9_1G42340 and ATZin9_1G59980 and ATZin9_1G70640 and ATZin9_2G15290 and ATZin9_2G30920 and ATZin9_3G30300 and ATZin9_4G14790 and ATZin9_5G64690) or (ATZin9_CG10040 and ATZin9_CG10440 and ATZin9_CG10790 and ATZin9_CG10870 and AtCg00070 and AtCg00080 and AtCg00220 and AtCg00270 and AtCg00300 and AtCg00550 and AtCg00560 and AtCg00570 and AtCg00580 and AtCg00690 and AtCg00700 and ATZin9_1G15510 and ATZin9_1G42340 and ATZin9_1G59980 and ATZin9_1G70640 and ATZin9_2G15290 and ATZin9_2G30920 and ATZin9_3G30300 and ATZin9_4G14790 and ATZin9_5G64690) or (ATZin9_CG10040 and ATZin9_CG10200 and ATZin9_CG10930 and ATZin9_CG10940 and AtCg00070 and AtCg00080 and AtCg00220 and AtCg00270 and AtCg00300 and AtCg00550 and AtCg00560 and AtCg00570 and AtCg00580 and AtCg00690 and AtCg00700 and ATZin9_1G15510 and ATZin9_1G42340 and ATZin9_1G59980 and ATZin9_1G70640 and ATZin9_2G15290 and ATZin9_2G30920 and ATZin9_3G30300 and ATZin9_4G14790 and ATZin9_5G64690) or (ATZin9_CG10140 and ATZin9_CG10200 and ATZin9_CG10860 and ATZin9_CG10870 and AtCg00070 and AtCg00080 and AtCg00220 and AtCg00270 and AtCg00300 and AtCg00550 and AtCg00560 and AtCg00570 and AtCg00580 and AtCg00690 and AtCg00700 and ATZin9_1G15510 and ATZin9_1G42340 and ATZin9_1G59980 and ATZin9_1G70640 and ATZin9_2G15290 and ATZin9_2G30920 and ATZin9_3G30300 and ATZin9_4G14790 and ATZin9_5G64690) or (ATZin9_CG10140 and ATZin9_CG10200 and ATZin9_CG10800 and ATZin9_CG10930 and AtCg00070 and AtCg00080 and AtCg00220 and AtCg00270 and AtCg00300 and AtCg00550 and AtCg00560 and AtCg00570 and AtCg00580 and AtCg00690 and AtCg00700 and ATZin9_1G15510 and ATZin9_1G42340 and ATZin9_1G59980 and ATZin9_1G70640 and ATZin9_2G15290 and ATZin9_2G30920 and ATZin9_3G30300 and ATZin9_4G14790 and ATZin9_5G64690) or (ATZin9_CG10140 and ATZin9_CG10200 and ATZin9_CG10790 and ATZin9_CG10940 and AtCg00070 and AtCg00080 and AtCg00220 and AtCg00270 and AtCg00300 and AtCg00550 and AtCg00560 and AtCg00570 and AtCg00580 and AtCg00690 and AtCg00700 and ATZin9_1G15510 and ATZin9_1G42340 and ATZin9_1G59980 and ATZin9_1G70640 and ATZin9_2G15290 and ATZin9_2G30920 and ATZin9_3G30300 and ATZin9_4G14790 and ATZin9_5G64690) or (ATZin9_CG10040 and ATZin9_CG10440 and ATZin9_CG10790 and ATZin9_CG10800 and AtCg00070 and AtCg00080 and AtCg00220 and AtCg00270 and AtCg00300 and AtCg00550 and AtCg00560 and AtCg00570 and AtCg00580 and AtCg00690 and AtCg00700 and ATZin9_1G15510 and ATZin9_1G42340 and ATZin9_1G59980 and ATZin9_1G70640 and ATZin9_2G15290 and ATZin9_2G30920 and ATZin9_3G30300 and ATZin9_4G14790 and ATZin9_5G64690) or (ATZin9_CG10140 and ATZin9_CG10440 and ATZin9_CG10550 and ATZin9_CG10930 and AtCg00070 and AtCg00080 and AtCg00220 and AtCg00270 and AtCg00300 and AtCg00550 and AtCg00560 and AtCg00570 and AtCg00580 and AtCg00690 and AtCg00700 and ATZin9_1G15510 and ATZin9_1G42340 and ATZin9_1G59980 and ATZin9_1G70640 and ATZin9_2G15290 and ATZin9_2G30920 and ATZin9_3G30300 and ATZin9_4G14790 and ATZin9_5G64690) or (ATZin9_CG10140 and ATZin9_CG10440 and ATZin9_CG10540 and ATZin9_CG10940 and AtCg00070 and AtCg00080 and AtCg00220 and AtCg00270 and AtCg00300 and AtCg00550 and AtCg00560 and AtCg00570 and AtCg00580 and AtCg00690 and AtCg00700 and ATZin9_1G15510 and ATZin9_1G42340 and ATZin9_1G59980 and ATZin9_1G70640 and ATZin9_2G15290 and ATZin9_2G30920 and ATZin9_3G30300 and ATZin9_4G14790 and ATZin9_5G64690) or (ATZin9_CG10200 and ATZin9_CG10320 and ATZin9_CG10330 and ATZin9_CG11200 and AtCg00070 and AtCg00080 and AtCg00220 and AtCg00270 and AtCg00300 and AtCg00550 and AtCg00560 and AtCg00570 and AtCg00580 and AtCg00690 and AtCg00700 and ATZin9_1G15510 and ATZin9_1G42340 and ATZin9_1G59980 and ATZin9_1G70640 and ATZin9_2G15290 and ATZin9_2G30920 and ATZin9_3G30300 and ATZin9_4G14790 and ATZin9_5G64690) or (ATZin9_CG10040 and ATZin9_CG10200 and ATZin9_CG10870 and ATZin9_CG10930 and AtCg00070 and AtCg00080 and AtCg00220 and AtCg00270 and AtCg00300 and AtCg00550 and AtCg00560 and AtCg00570 and AtCg00580 and AtCg00690 and AtCg00700 and ATZin9_1G15510 and ATZin9_1G42340 and ATZin9_1G59980 and ATZin9_1G70640 and ATZin9_2G15290 and ATZin9_2G30920 and ATZin9_3G30300 and ATZin9_4G14790 and ATZin9_5G64690) or (ATZin9_CG10040 and ATZin9_CG10200 and ATZin9_CG10860 and ATZin9_CG10940 and AtCg00070 and AtCg00080 and AtCg00220 and AtCg00270 and AtCg00300 and AtCg00550 and AtCg00560 and AtCg00570 and AtCg00580 and AtCg00690 and AtCg00700 and ATZin9_1G15510 and ATZin9_1G42340 and ATZin9_1G59980 and ATZin9_1G70640 and ATZin9_2G15290 and ATZin9_2G30920 and ATZin9_3G30300 and ATZin9_4G14790 and ATZin9_5G64690) or (ATZin9_CG10140 and ATZin9_CG10200 and ATZin9_CG10800 and ATZin9_CG10860 and AtCg00070 and AtCg00080 and AtCg00220 and AtCg00270 and AtCg00300 and AtCg00550 and AtCg00560 and AtCg00570 and AtCg00580 and AtCg00690 and AtCg00700 and ATZin9_1G15510 and ATZin9_1G42340 and ATZin9_1G59980 and ATZin9_1G70640 and ATZin9_2G15290 and ATZin9_2G30920 and ATZin9_3G30300 and ATZin9_4G14790 and ATZin9_5G64690) or (ATZin9_CG10140 and ATZin9_CG10200 and ATZin9_CG10790 and ATZin9_CG10870 and AtCg00070 and AtCg00080 and AtCg00220 and AtCg00270 and AtCg00300 and AtCg00550 and AtCg00560 and AtCg00570 and AtCg00580 and AtCg00690 and AtCg00700 and ATZin9_1G15510 and ATZin9_1G42340 and ATZin9_1G59980 and ATZin9_1G70640 and ATZin9_2G15290 and ATZin9_2G30920 and ATZin9_3G30300 and ATZin9_4G14790 and ATZin9_5G64690) or (ATZin9_CG10200 and ATZin9_CG10320 and ATZin9_CG10330 and ATZin9_CG11140 and AtCg00070 and AtCg00080 and AtCg00220 and AtCg00270 and AtCg00300 and AtCg00550 and AtCg00560 and AtCg00570 and AtCg00580 and AtCg00690 and AtCg00700 and ATZin9_1G15510 and ATZin9_1G42340 and ATZin9_1G59980 and ATZin9_1G70640 and ATZin9_2G15290 and ATZin9_2G30920 and ATZin9_3G30300 and ATZin9_4G14790 and ATZin9_5G64690) or (ATZin9_CG10140 and ATZin9_CG10440 and ATZin9_CG10550 and ATZin9_CG10860 and AtCg00070 and AtCg00080 and AtCg00220 and AtCg00270 and AtCg00300 and AtCg00550 and AtCg00560 and AtCg00570 and AtCg00580 and AtCg00690 and AtCg00700 and ATZin9_1G15510 and ATZin9_1G42340 and ATZin9_1G59980 and ATZin9_1G70640 and ATZin9_2G15290 and ATZin9_2G30920 and ATZin9_3G30300 and ATZin9_4G14790 and ATZin9_5G64690) or (ATZin9_CG10140 and ATZin9_CG10440 and ATZin9_CG10540 and ATZin9_CG10870 and AtCg00070 and AtCg00080 and AtCg00220 and AtCg00270 and AtCg00300 and AtCg00550 and AtCg00560 and AtCg00570 and AtCg00580 and AtCg00690 and AtCg00700 and ATZin9_1G15510 and ATZin9_1G42340 and ATZin9_1G59980 and ATZin9_1G70640 and ATZin9_2G15290 and ATZin9_2G30920 and ATZin9_3G30300 and ATZin9_4G14790 and ATZin9_5G64690) or (ATZin9_CG10040 and ATZin9_CG10200 and ATZin9_CG10860 and ATZin9_CG10870 and AtCg00070 and AtCg00080 and AtCg00220 and AtCg00270 and AtCg00300 and AtCg00550 and AtCg00560 and AtCg00570 and AtCg00580 and AtCg00690 and AtCg00700 and ATZin9_1G15510 and ATZin9_1G42340 and ATZin9_1G59980 and ATZin9_1G70640 and ATZin9_2G15290 and ATZin9_2G30920 and ATZin9_3G30300 and ATZin9_4G14790 and ATZin9_5G64690) or (ATZin9_CG10040 and ATZin9_CG10200 and ATZin9_CG10800 and ATZin9_CG10930 and AtCg00070 and AtCg00080 and AtCg00220 and AtCg00270 and AtCg00300 and AtCg00550 and AtCg00560 and AtCg00570 and AtCg00580 and AtCg00690 and AtCg00700 and ATZin9_1G15510 and ATZin9_1G42340 and ATZin9_1G59980 and ATZin9_1G70640 and ATZin9_2G15290 and ATZin9_2G30920 and ATZin9_3G30300 and ATZin9_4G14790 and ATZin9_5G64690) or (ATZin9_CG10040 and ATZin9_CG10200 and ATZin9_CG10790 and ATZin9_CG10940 and AtCg00070 and AtCg00080 and AtCg00220 and AtCg00270 and AtCg00300 and AtCg00550 and AtCg00560 and AtCg00570 and AtCg00580 and AtCg00690 and AtCg00700 and ATZin9_1G15510 and ATZin9_1G42340 and ATZin9_1G59980 and ATZin9_1G70640 and ATZin9_2G15290 and ATZin9_2G30920 and ATZin9_3G30300 and ATZin9_4G14790 and ATZin9_5G64690) or (ATZin9_CG10040 and ATZin9_CG10440 and ATZin9_CG10550 and ATZin9_CG10930 and AtCg00070 and AtCg00080 and AtCg00220 and AtCg00270 and AtCg00300 and AtCg00550 and AtCg00560 and AtCg00570 and AtCg00580 and AtCg00690 and AtCg00700 and ATZin9_1G15510 and ATZin9_1G42340 and ATZin9_1G59980 and ATZin9_1G70640 and ATZin9_2G15290 and ATZin9_2G30920 and ATZin9_3G30300 and ATZin9_4G14790 and ATZin9_5G64690) or (ATZin9_CG10040 and ATZin9_CG10440 and ATZin9_CG10540 and ATZin9_CG10940 and AtCg00070 and AtCg00080 and AtCg00220 and AtCg00270 and AtCg00300 and AtCg00550 and AtCg00560 and AtCg00570 and AtCg00580 and AtCg00690 and AtCg00700 and ATZin9_1G15510 and ATZin9_1G42340 and ATZin9_1G59980 and ATZin9_1G70640 and ATZin9_2G15290 and ATZin9_2G30920 and ATZin9_3G30300 and ATZin9_4G14790 and ATZin9_5G64690) or (ATZin9_CG10140 and ATZin9_CG10200 and ATZin9_CG10790 and ATZin9_CG10800 and AtCg00070 and AtCg00080 and AtCg00220 and AtCg00270 and AtCg00300 and AtCg00550 and AtCg00560 and AtCg00570 and AtCg00580 and AtCg00690 and AtCg00700 and ATZin9_1G15510 and ATZin9_1G42340 and ATZin9_1G59980 and ATZin9_1G70640 and ATZin9_2G15290 and ATZin9_2G30920 and ATZin9_3G30300 and ATZin9_4G14790 and ATZin9_5G64690) or (ATZin9_CG10140 and ATZin9_CG10440 and ATZin9_CG10550 and ATZin9_CG10790 and AtCg00070 and AtCg00080 and AtCg00220 and AtCg00270 and AtCg00300 and AtCg00550 and AtCg00560 and AtCg00570 and AtCg00580 and AtCg00690 and AtCg00700 and ATZin9_1G15510 and ATZin9_1G42340 and ATZin9_1G59980 and ATZin9_1G70640 and ATZin9_2G15290 and ATZin9_2G30920 and ATZin9_3G30300 and ATZin9_4G14790 and ATZin9_5G64690) or (ATZin9_CG10140 and ATZin9_CG10440 and ATZin9_CG10540 and ATZin9_CG10800 and AtCg00070 and AtCg00080 and AtCg00220 and AtCg00270 and AtCg00300 and AtCg00550 and AtCg00560 and AtCg00570 and AtCg00580 and AtCg00690 and AtCg00700 and ATZin9_1G15510 and ATZin9_1G42340 and ATZin9_1G59980 and ATZin9_1G70640 and ATZin9_2G15290 and ATZin9_2G30920 and ATZin9_3G30300 and ATZin9_4G14790 and ATZin9_5G64690) or (ATZin9_CG10040 and ATZin9_CG10200 and ATZin9_CG10800 and ATZin9_CG10860 and AtCg00070 and AtCg00080 and AtCg00220 and AtCg00270 and AtCg00300 and AtCg00550 and AtCg00560 and AtCg00570 and AtCg00580 and AtCg00690 and AtCg00700 and ATZin9_1G15510 and ATZin9_1G42340 and ATZin9_1G59980 and ATZin9_1G70640 and ATZin9_2G15290 and ATZin9_2G30920 and ATZin9_3G30300 and ATZin9_4G14790 and ATZin9_5G64690) or (ATZin9_CG10040 and ATZin9_CG10200 and ATZin9_CG10790 and ATZin9_CG10870 and AtCg00070 and AtCg00080 and AtCg00220 and AtCg00270 and AtCg00300 and AtCg00550 and AtCg00560 and AtCg00570 and AtCg00580 and AtCg00690 and AtCg00700 and ATZin9_1G15510 and ATZin9_1G42340 and ATZin9_1G59980 and ATZin9_1G70640 and ATZin9_2G15290 and ATZin9_2G30920 and ATZin9_3G30300 and ATZin9_4G14790 and ATZin9_5G64690) or (ATZin9_CG10040 and ATZin9_CG10440 and ATZin9_CG10550 and ATZin9_CG10860 and AtCg00070 and AtCg00080 and AtCg00220 and AtCg00270 and AtCg00300 and AtCg00550 and AtCg00560 and AtCg00570 and AtCg00580 and AtCg00690 and AtCg00700 and ATZin9_1G15510 and ATZin9_1G42340 and ATZin9_1G59980 and ATZin9_1G70640 and ATZin9_2G15290 and ATZin9_2G30920 and ATZin9_3G30300 and ATZin9_4G14790 and ATZin9_5G64690) or (ATZin9_CG10040 and ATZin9_CG10440 and ATZin9_CG10540 and ATZin9_CG10870 and AtCg00070 and AtCg00080 and AtCg00220 and AtCg00270 and AtCg00300 and AtCg00550 and AtCg00560 and AtCg00570 and AtCg00580 and AtCg00690 and AtCg00700 and ATZin9_1G15510 and ATZin9_1G42340 and ATZin9_1G59980 and ATZin9_1G70640 and ATZin9_2G15290 and ATZin9_2G30920 and ATZin9_3G30300 and ATZin9_4G14790 and ATZin9_5G64690) or (ATZin9_CG10140 and ATZin9_CG10330 and ATZin9_CG10440 and ATZin9_CG10930 and AtCg00070 and AtCg00080 and AtCg00220 and AtCg00270 and AtCg00300 and AtCg00550 and AtCg00560 and AtCg00570 and AtCg00580 and AtCg00690 and AtCg00700 and ATZin9_1G15510 and ATZin9_1G42340 and ATZin9_1G59980 and ATZin9_1G70640 and ATZin9_2G15290 and ATZin9_2G30920 and ATZin9_3G30300 and ATZin9_4G14790 and ATZin9_5G64690) or (ATZin9_CG10140 and ATZin9_CG10320 and ATZin9_CG10440 and ATZin9_CG10940 and AtCg00070 and AtCg00080 and AtCg00220 and AtCg00270 and AtCg00300 and AtCg00550 and AtCg00560 and AtCg00570 and AtCg00580 and AtCg00690 and AtCg00700 and ATZin9_1G15510 and ATZin9_1G42340 and ATZin9_1G59980 and ATZin9_1G70640 and ATZin9_2G15290 and ATZin9_2G30920 and ATZin9_3G30300 and ATZin9_4G14790 and ATZin9_5G64690) or (ATZin9_CG10040 and ATZin9_CG10200 and ATZin9_CG10790 and ATZin9_CG10800 and AtCg00070 and AtCg00080 and AtCg00220 and AtCg00270 and AtCg00300 and AtCg00550 and AtCg00560 and AtCg00570 and AtCg00580 and AtCg00690 and AtCg00700 and ATZin9_1G15510 and ATZin9_1G42340 and ATZin9_1G59980 and ATZin9_1G70640 and ATZin9_2G15290 and ATZin9_2G30920 and ATZin9_3G30300 and ATZin9_4G14790 and ATZin9_5G64690) or (ATZin9_CG10140 and ATZin9_CG10200 and ATZin9_CG10550 and ATZin9_CG10930 and AtCg00070 and AtCg00080 and AtCg00220 and AtCg00270 and AtCg00300 and AtCg00550 and AtCg00560 and AtCg00570 and AtCg00580 and AtCg00690 and AtCg00700 and ATZin9_1G15510 and ATZin9_1G42340 and ATZin9_1G59980 and ATZin9_1G70640 and ATZin9_2G15290 and ATZin9_2G30920 and ATZin9_3G30300 and ATZin9_4G14790 and ATZin9_5G64690) or (ATZin9_CG10140 and ATZin9_CG10200 and ATZin9_CG10540 and ATZin9_CG10940 and AtCg00070 and AtCg00080 and AtCg00220 and AtCg00270 and AtCg00300 and AtCg00550 and AtCg00560 and AtCg00570 and AtCg00580 and AtCg00690 and AtCg00700 and ATZin9_1G15510 and ATZin9_1G42340 and ATZin9_1G59980 and ATZin9_1G70640 and ATZin9_2G15290 and ATZin9_2G30920 and ATZin9_3G30300 and ATZin9_4G14790 and ATZin9_5G64690) or (ATZin9_CG10040 and ATZin9_CG10440 and ATZin9_CG10550 and ATZin9_CG10790 and AtCg00070 and AtCg00080 and AtCg00220 and AtCg00270 and AtCg00300 and AtCg00550 and AtCg00560 and AtCg00570 and AtCg00580 and AtCg00690 and AtCg00700 and ATZin9_1G15510 and ATZin9_1G42340 and ATZin9_1G59980 and ATZin9_1G70640 and ATZin9_2G15290 and ATZin9_2G30920 and ATZin9_3G30300 and ATZin9_4G14790 and ATZin9_5G64690) or (ATZin9_CG10040 and ATZin9_CG10440 and ATZin9_CG10540 and ATZin9_CG10800 and AtCg00070 and AtCg00080 and AtCg00220 and AtCg00270 and AtCg00300 and AtCg00550 and AtCg00560 and AtCg00570 and AtCg00580 and AtCg00690 and AtCg00700 and ATZin9_1G15510 and ATZin9_1G42340 and ATZin9_1G59980 and ATZin9_1G70640 and ATZin9_2G15290 and ATZin9_2G30920 and ATZin9_3G30300 and ATZin9_4G14790 and ATZin9_5G64690) or (ATZin9_CG10140 and ATZin9_CG10330 and ATZin9_CG10440 and ATZin9_CG10860 and AtCg00070 and AtCg00080 and AtCg00220 and AtCg00270 and AtCg00300 and AtCg00550 and AtCg00560 and AtCg00570 and AtCg00580 and AtCg00690 and AtCg00700 and ATZin9_1G15510 and ATZin9_1G42340 and ATZin9_1G59980 and ATZin9_1G70640 and ATZin9_2G15290 and ATZin9_2G30920 and ATZin9_3G30300 and ATZin9_4G14790 and ATZin9_5G64690) or (ATZin9_CG10140 and ATZin9_CG10320 and ATZin9_CG10440 and ATZin9_CG10870 and AtCg00070 and AtCg00080 and AtCg00220 and AtCg00270 and AtCg00300 and AtCg00550 and AtCg00560 and AtCg00570 and AtCg00580 and AtCg00690 and AtCg00700 and ATZin9_1G15510 and ATZin9_1G42340 and ATZin9_1G59980 and ATZin9_1G70640 and ATZin9_2G15290 and ATZin9_2G30920 and ATZin9_3G30300 and ATZin9_4G14790 and ATZin9_5G64690) or (ATZin9_CG10140 and ATZin9_CG10200 and ATZin9_CG10550 and ATZin9_CG10860 and AtCg00070 and AtCg00080 and AtCg00220 and AtCg00270 and AtCg00300 and AtCg00550 and AtCg00560 and AtCg00570 and AtCg00580 and AtCg00690 and AtCg00700 and ATZin9_1G15510 and ATZin9_1G42340 and ATZin9_1G59980 and ATZin9_1G70640 and ATZin9_2G15290 and ATZin9_2G30920 and ATZin9_3G30300 and ATZin9_4G14790 and ATZin9_5G64690) or (ATZin9_CG10140 and ATZin9_CG10200 and ATZin9_CG10540 and ATZin9_CG10870 and AtCg00070 and AtCg00080 and AtCg00220 and AtCg00270 and AtCg00300 and AtCg00550 and AtCg00560 and AtCg00570 and AtCg00580 and AtCg00690 and AtCg00700 and ATZin9_1G15510 and ATZin9_1G42340 and ATZin9_1G59980 and ATZin9_1G70640 and ATZin9_2G15290 and ATZin9_2G30920 and ATZin9_3G30300 and ATZin9_4G14790 and ATZin9_5G64690) or (ATZin9_CG10040 and ATZin9_CG10330 and ATZin9_CG10440 and ATZin9_CG10930 and AtCg00070 and AtCg00080 and AtCg00220 and AtCg00270 and AtCg00300 and AtCg00550 and AtCg00560 and AtCg00570 and AtCg00580 and AtCg00690 and AtCg00700 and ATZin9_1G15510 and ATZin9_1G42340 and ATZin9_1G59980 and ATZin9_1G70640 and ATZin9_2G15290 and ATZin9_2G30920 and ATZin9_3G30300 and ATZin9_4G14790 and ATZin9_5G64690) or (ATZin9_CG10040 and ATZin9_CG10320 and ATZin9_CG10440 and ATZin9_CG10940 and AtCg00070 and AtCg00080 and AtCg00220 and AtCg00270 and AtCg00300 and AtCg00550 and AtCg00560 and AtCg00570 and AtCg00580 and AtCg00690 and AtCg00700 and ATZin9_1G15510 and ATZin9_1G42340 and ATZin9_1G59980 and ATZin9_1G70640 and ATZin9_2G15290 and ATZin9_2G30920 and ATZin9_3G30300 and ATZin9_4G14790 and ATZin9_5G64690) or (ATZin9_CG10040 and ATZin9_CG10200 and ATZin9_CG10550 and ATZin9_CG10930 and AtCg00070 and AtCg00080 and AtCg00220 and AtCg00270 and AtCg00300 and AtCg00550 and AtCg00560 and AtCg00570 and AtCg00580 and AtCg00690 and AtCg00700 and ATZin9_1G15510 and ATZin9_1G42340 and ATZin9_1G59980 and ATZin9_1G70640 and ATZin9_2G15290 and ATZin9_2G30920 and ATZin9_3G30300 and ATZin9_4G14790 and ATZin9_5G64690) or (ATZin9_CG10040 and ATZin9_CG10200 and ATZin9_CG10540 and ATZin9_CG10940 and AtCg00070 and AtCg00080 and AtCg00220 and AtCg00270 and AtCg00300 and AtCg00550 and AtCg00560 and AtCg00570 and AtCg00580 and AtCg00690 and AtCg00700 and ATZin9_1G15510 and ATZin9_1G42340 and ATZin9_1G59980 and ATZin9_1G70640 and ATZin9_2G15290 and ATZin9_2G30920 and ATZin9_3G30300 and ATZin9_4G14790 and ATZin9_5G64690) or (ATZin9_CG10140 and ATZin9_CG10330 and ATZin9_CG10440 and ATZin9_CG10790 and AtCg00070 and AtCg00080 and AtCg00220 and AtCg00270 and AtCg00300 and AtCg00550 and AtCg00560 and AtCg00570 and AtCg00580 and AtCg00690 and AtCg00700 and ATZin9_1G15510 and ATZin9_1G42340 and ATZin9_1G59980 and ATZin9_1G70640 and ATZin9_2G15290 and ATZin9_2G30920 and ATZin9_3G30300 and ATZin9_4G14790 and ATZin9_5G64690) or (ATZin9_CG10140 and ATZin9_CG10320 and ATZin9_CG10440 and ATZin9_CG10800 and AtCg00070 and AtCg00080 and AtCg00220 and AtCg00270 and AtCg00300 and AtCg00550 and AtCg00560 and AtCg00570 and AtCg00580 and AtCg00690 and AtCg00700 and ATZin9_1G15510 and ATZin9_1G42340 and ATZin9_1G59980 and ATZin9_1G70640 and ATZin9_2G15290 and ATZin9_2G30920 and ATZin9_3G30300 and ATZin9_4G14790 and ATZin9_5G64690) or (ATZin9_CG10140 and ATZin9_CG10200 and ATZin9_CG10550 and ATZin9_CG10790 and AtCg00070 and AtCg00080 and AtCg00220 and AtCg00270 and AtCg00300 and AtCg00550 and AtCg00560 and AtCg00570 and AtCg00580 and AtCg00690 and AtCg00700 and ATZin9_1G15510 and ATZin9_1G42340 and ATZin9_1G59980 and ATZin9_1G70640 and ATZin9_2G15290 and ATZin9_2G30920 and ATZin9_3G30300 and ATZin9_4G14790 and ATZin9_5G64690) or (ATZin9_CG10140 and ATZin9_CG10200 and ATZin9_CG10540 and ATZin9_CG10800 and AtCg00070 and AtCg00080 and AtCg00220 and AtCg00270 and AtCg00300 and AtCg00550 and AtCg00560 and AtCg00570 and AtCg00580 and AtCg00690 and AtCg00700 and ATZin9_1G15510 and ATZin9_1G42340 and ATZin9_1G59980 and ATZin9_1G70640 and ATZin9_2G15290 and ATZin9_2G30920 and ATZin9_3G30300 and ATZin9_4G14790 and ATZin9_5G64690) or (ATZin9_CG10140 and ATZin9_CG10440 and ATZin9_CG10540 and ATZin9_CG10550 and AtCg00070 and AtCg00080 and AtCg00220 and AtCg00270 and AtCg00300 and AtCg00550 and AtCg00560 and AtCg00570 and AtCg00580 and AtCg00690 and AtCg00700 and ATZin9_1G15510 and ATZin9_1G42340 and ATZin9_1G59980 and ATZin9_1G70640 and ATZin9_2G15290 and ATZin9_2G30920 and ATZin9_3G30300 and ATZin9_4G14790 and ATZin9_5G64690) or (ATZin9_CG10040 and ATZin9_CG10330 and ATZin9_CG10440 and ATZin9_CG10860 and AtCg00070 and AtCg00080 and AtCg00220 and AtCg00270 and AtCg00300 and AtCg00550 and AtCg00560 and AtCg00570 and AtCg00580 and AtCg00690 and AtCg00700 and ATZin9_1G15510 and ATZin9_1G42340 and ATZin9_1G59980 and ATZin9_1G70640 and ATZin9_2G15290 and ATZin9_2G30920 and ATZin9_3G30300 and ATZin9_4G14790 and ATZin9_5G64690) or (ATZin9_CG10040 and ATZin9_CG10320 and ATZin9_CG10440 and ATZin9_CG10870 and AtCg00070 and AtCg00080 and AtCg00220 and AtCg00270 and AtCg00300 and AtCg00550 and AtCg00560 and AtCg00570 and AtCg00580 and AtCg00690 and AtCg00700 and ATZin9_1G15510 and ATZin9_1G42340 and ATZin9_1G59980 and ATZin9_1G70640 and ATZin9_2G15290 and ATZin9_2G30920 and ATZin9_3G30300 and ATZin9_4G14790 and ATZin9_5G64690) or (ATZin9_CG10040 and ATZin9_CG10200 and ATZin9_CG10550 and ATZin9_CG10860 and AtCg00070 and AtCg00080 and AtCg00220 and AtCg00270 and AtCg00300 and AtCg00550 and AtCg00560 and AtCg00570 and AtCg00580 and AtCg00690 and AtCg00700 and ATZin9_1G15510 and ATZin9_1G42340 and ATZin9_1G59980 and ATZin9_1G70640 and ATZin9_2G15290 and ATZin9_2G30920 and ATZin9_3G30300 and ATZin9_4G14790 and ATZin9_5G64690) or (ATZin9_CG10040 and ATZin9_CG10200 and ATZin9_CG10540 and ATZin9_CG10870 and AtCg00070 and AtCg00080 and AtCg00220 and AtCg00270 and AtCg00300 and AtCg00550 and AtCg00560 and AtCg00570 and AtCg00580 and AtCg00690 and AtCg00700 and ATZin9_1G15510 and ATZin9_1G42340 and ATZin9_1G59980 and ATZin9_1G70640 and ATZin9_2G15290 and ATZin9_2G30920 and ATZin9_3G30300 and ATZin9_4G14790 and ATZin9_5G64690) or (ATZin9_CG10140 and ATZin9_CG10200 and ATZin9_CG10330 and ATZin9_CG10930 and AtCg00070 and AtCg00080 and AtCg00220 and AtCg00270 and AtCg00300 and AtCg00550 and AtCg00560 and AtCg00570 and AtCg00580 and AtCg00690 and AtCg00700 and ATZin9_1G15510 and ATZin9_1G42340 and ATZin9_1G59980 and ATZin9_1G70640 and ATZin9_2G15290 and ATZin9_2G30920 and ATZin9_3G30300 and ATZin9_4G14790 and ATZin9_5G64690) or (ATZin9_CG10140 and ATZin9_CG10200 and ATZin9_CG10320 and ATZin9_CG10940 and AtCg00070 and AtCg00080 and AtCg00220 and AtCg00270 and AtCg00300 and AtCg00550 and AtCg00560 and AtCg00570 and AtCg00580 and AtCg00690 and AtCg00700 and ATZin9_1G15510 and ATZin9_1G42340 and ATZin9_1G59980 and ATZin9_1G70640 and ATZin9_2G15290 and ATZin9_2G30920 and ATZin9_3G30300 and ATZin9_4G14790 and ATZin9_5G64690) or (ATZin9_CG10040 and ATZin9_CG10330 and ATZin9_CG10440 and ATZin9_CG10790 and AtCg00070 and AtCg00080 and AtCg00220 and AtCg00270 and AtCg00300 and AtCg00550 and AtCg00560 and AtCg00570 and AtCg00580 and AtCg00690 and AtCg00700 and ATZin9_1G15510 and ATZin9_1G42340 and ATZin9_1G59980 and ATZin9_1G70640 and ATZin9_2G15290 and ATZin9_2G30920 and ATZin9_3G30300 and ATZin9_4G14790 and ATZin9_5G64690) or (ATZin9_CG10040 and ATZin9_CG10320 and ATZin9_CG10440 and ATZin9_CG10800 and AtCg00070 and AtCg00080 and AtCg00220 and AtCg00270 and AtCg00300 and AtCg00550 and AtCg00560 and AtCg00570 and AtCg00580 and AtCg00690 and AtCg00700 and ATZin9_1G15510 and ATZin9_1G42340 and ATZin9_1G59980 and ATZin9_1G70640 and ATZin9_2G15290 and ATZin9_2G30920 and ATZin9_3G30300 and ATZin9_4G14790 and ATZin9_5G64690) or (ATZin9_CG10040 and ATZin9_CG10200 and ATZin9_CG10550 and ATZin9_CG10790 and AtCg00070 and AtCg00080 and AtCg00220 and